Pathway: Biosynthesis of secondary metabolites - Alteromonas mediterranea UM7 (part 1 of 3)
KEGG pathway amai01110
Organism: Alteromonas mediterranea UM7 (Prokaryotes > Bacteria > other Gammaproteobacteria > Alteromonas)
Genes are placed on KEGG's reference pathway by orthology. The organism may not use every step.
Class: Pathway map

## Valine/isoleucine biosynthesis, pyruvate => valine / 2-oxobutanoate => isoleucine (module M00019, complete in this genome)
1. Pyruvate <=> (S)-2-Acetolactate. (S)-2-Acetolactate + CO2 <=> 2 Pyruvate (R00226, EC 2.2.1.6). Catalysed by acetolactate synthase I/II/III large subunit: I635_02530, I635_18740; acetolactate synthase I/III small subunit: I635_02535.
2. (S)-2-Acetolactate <=> 3-Hydroxy-3-methyl-2-oxobutanoic acid (R05071, EC 1.1.1.86). Catalysed by ketol-acid reductoisomerase: I635_19965.
3. 3-Hydroxy-3-methyl-2-oxobutanoic acid <=> (R)-2,3-Dihydroxy-3-methylbutanoate. (R)-2,3-Dihydroxy-3-methylbutanoate + NADP+ <=> 3-Hydroxy-3-methyl-2-oxobutanoic acid + NADPH + H+ (R04440, EC 1.1.1.86). Catalysed by ketol-acid reductoisomerase: I635_19965.
- Alternative to steps 2-3: (S)-2-Acetolactate => (R)-2,3-Dihydroxy-3-methylbutanoate. (R)-2,3-Dihydroxy-3-methylbutanoate + NADP+ <=> (S)-2-Acetolactate + NADPH + H+ (R04439, EC 1.1.1.86). Catalysed by ketol-acid reductoisomerase: I635_19965.
4. (R)-2,3-Dihydroxy-3-methylbutanoate <=> 3-Methyl-2-oxobutanoic acid. (R)-2,3-Dihydroxy-3-methylbutanoate <=> 3-Methyl-2-oxobutanoic acid + H2O (R04441, EC 4.2.1.9). Catalysed by dihydroxy-acid dehydratase: I635_19945.
5. 3-Methyl-2-oxobutanoic acid <=> L-Valine. L-Valine + 2-Oxoglutarate <=> 3-Methyl-2-oxobutanoic acid + L-Glutamate (R01214, EC 2.6.1.42). Catalysed by branched-chain amino acid aminotransferase: I635_01980.
6. New starting compound: 2-Oxobutanoate <=> (S)-2-Aceto-2-hydroxybutanoate. Pyruvate + 2-Oxobutanoate <=> (S)-2-Aceto-2-hydroxybutanoate + CO2 (R08648, EC 2.2.1.6). Catalysed by acetolactate synthase I/II/III large subunit: I635_02530, I635_18740; acetolactate synthase I/III small subunit: I635_02535.
7. (S)-2-Aceto-2-hydroxybutanoate <=> (R)-3-Hydroxy-3-methyl-2-oxopentanoate (R05069, EC 1.1.1.86). Catalysed by ketol-acid reductoisomerase: I635_19965.
8. (R)-3-Hydroxy-3-methyl-2-oxopentanoate <=> (R)-2,3-Dihydroxy-3-methylpentanoate. (R)-2,3-Dihydroxy-3-methylpentanoate + NADP+ <=> (R)-3-Hydroxy-3-methyl-2-oxopentanoate + NADPH + H+ (R05068, EC 1.1.1.86). Catalysed by ketol-acid reductoisomerase: I635_19965.
9. (R)-2,3-Dihydroxy-3-methylpentanoate <=> (S)-3-Methyl-2-oxopentanoic acid. (R)-2,3-Dihydroxy-3-methylpentanoate <=> (S)-3-Methyl-2-oxopentanoic acid + H2O (R05070, EC 4.2.1.9). Catalysed by dihydroxy-acid dehydratase: I635_19945.
10. (S)-3-Methyl-2-oxopentanoic acid <=> L-Isoleucine. L-Isoleucine + 2-Oxoglutarate <=> (S)-3-Methyl-2-oxopentanoic acid + L-Glutamate (R02199, EC 2.6.1.42). Catalysed by branched-chain amino acid aminotransferase: I635_01980.

## Histidine biosynthesis, PRPP => histidine (module M00026, complete in this genome)
1. 5-Phospho-alpha-D-ribose 1-diphosphate <=> 1-(5-Phospho-D-ribosyl)-ATP. 1-(5-Phospho-D-ribosyl)-ATP + Diphosphate <=> ATP + 5-Phospho-alpha-D-ribose 1-diphosphate (R01071, EC 2.4.2.17). Catalysed by ATP phosphoribosyltransferase: hisG (I635_13035).
2. 1-(5-Phospho-D-ribosyl)-ATP <=> Phosphoribosyl-AMP. 1-(5-Phospho-D-ribosyl)-ATP + H2O <=> Phosphoribosyl-AMP + Diphosphate (R04035, EC 3.6.1.31). Catalysed by phosphoribosyl-AMP cyclohydrolase / phosphoribosyl-ATP pyrophosphohydrolase: I635_13070.
3. Phosphoribosyl-AMP <=> 5-(5-Phospho-D-ribosylaminoformimino)-1-(5-phosphoribosyl)-imidazole-4-carboxamide. Phosphoribosyl-AMP + H2O <=> 5-(5-Phospho-D-ribosylaminoformimino)-1-(5-phosphoribosyl)-imidazole-4-carboxamide (R04037, EC 3.5.4.19). Catalysed by phosphoribosyl-AMP cyclohydrolase / phosphoribosyl-ATP pyrophosphohydrolase: I635_13070.
4. 5-(5-Phospho-D-ribosylaminoformimino)-1-(5-phosphoribosyl)-imidazole-4-carboxamide <=> N-(5'-Phospho-D-1'-ribulosylformimino)-5-amino-1-(5''-phospho-D-ribosyl)-4-imidazolecarboxamide (R04640, EC 5.3.1.16). Catalysed by phosphoribosylformimino-5-aminoimidazole carboxamide ribotide isomerase: I635_13060.
5. N-(5'-Phospho-D-1'-ribulosylformimino)-5-amino-1-(5''-phospho-D-ribosyl)-4-imidazolecarboxamide <=> D-erythro-1-(Imidazol-4-yl)glycerol 3-phosphate. N-(5'-Phospho-D-1'-ribulosylformimino)-5-amino-1-(5''-phospho-D-ribosyl)-4-imidazolecarboxamide + L-Glutamine <=> D-erythro-1-(Imidazol-4-yl)glycerol 3-phosphate + 1-(5'-Phosphoribosyl)-5-amino-4-imidazolecarboxamide + L-Glutamate (R04558, EC 4.3.2.10). Catalysed by imidazole glycerol-phosphate synthase subunit HisF: I635_13065; imidazole glycerol-phosphate synthase subunit HisH: I635_13055.
6. D-erythro-1-(Imidazol-4-yl)glycerol 3-phosphate <=> 3-(Imidazol-4-yl)-2-oxopropyl phosphate. D-erythro-1-(Imidazol-4-yl)glycerol 3-phosphate <=> 3-(Imidazol-4-yl)-2-oxopropyl phosphate + H2O (R03457, EC 4.2.1.19). Catalysed by imidazoleglycerol-phosphate dehydratase / histidinol-phosphatase: I635_13050.
7. 3-(Imidazol-4-yl)-2-oxopropyl phosphate <=> L-Histidinol phosphate. L-Histidinol phosphate + 2-Oxoglutarate <=> 3-(Imidazol-4-yl)-2-oxopropyl phosphate + L-Glutamate (R03243, EC 2.6.1.9). Catalysed by histidinol-phosphate aminotransferase: I635_11850, I635_13045, I635_16845.
8. L-Histidinol phosphate <=> L-Histidinol. L-Histidinol phosphate + H2O <=> L-Histidinol + Orthophosphate (R03013, EC 3.1.3.15). Catalysed by imidazoleglycerol-phosphate dehydratase / histidinol-phosphatase: I635_13050.
9. L-Histidinol <=> L-Histidinal. L-Histidinol + NAD+ <=> L-Histidinal + NADH + H+ (R03012, EC 1.1.1.23). Catalysed by histidinol dehydrogenase: I635_13040.
10. L-Histidinal <=> L-Histidine. L-Histidinal + H2O + NAD+ <=> L-Histidine + NADH + H+ (R01163, EC 1.1.1.23). Catalysed by histidinol dehydrogenase: I635_13040.

## Heme biosynthesis, plants and bacteria, glutamate => heme (module M00121, complete in this genome)
1. L-Glutamate <=> L-Glutamyl-tRNA(Glu). tRNA(Glu) + L-Glutamate + ATP <=> L-Glutamyl-tRNA(Glu) + Diphosphate + AMP (R05578, EC 6.1.1.17). Catalysed by glutamyl-tRNA synthetase: I635_07230.
2. L-Glutamyl-tRNA(Glu) <=> (S)-4-Amino-5-oxopentanoate. L-Glutamyl-tRNA(Glu) + NADPH + H+ <=> (S)-4-Amino-5-oxopentanoate + tRNA(Glu) + NADP+ (R04109, EC 1.2.1.70). Catalysed by glutamyl-tRNA reductase: I635_07720.
3. (S)-4-Amino-5-oxopentanoate <=> 5-Aminolevulinate. 5-Aminolevulinate <=> (S)-4-Amino-5-oxopentanoate (R02272, EC 5.4.3.8). Catalysed by glutamate-1-semialdehyde 2,1-aminomutase: I635_02185.
4. 5-Aminolevulinate <=> Porphobilinogen. 2 5-Aminolevulinate <=> Porphobilinogen + 2 H2O (R00036, EC 4.2.1.24). Catalysed by porphobilinogen synthase: I635_02575.
5. Porphobilinogen <=> Hydroxymethylbilane. 4 Porphobilinogen + H2O <=> Hydroxymethylbilane + 4 Ammonia (R00084, EC 2.5.1.61). Catalysed by hydroxymethylbilane synthase: hemC (I635_00680).
6. Hydroxymethylbilane <=> Uroporphyrinogen III. Hydroxymethylbilane <=> Uroporphyrinogen III + H2O (R03165, EC 4.2.1.75). Catalysed by uroporphyrinogen-III synthase: I635_00675.
7. Uroporphyrinogen III <=> Coproporphyrinogen III. Uroporphyrinogen III <=> Coproporphyrinogen III + 4 CO2 (R03197, EC 4.1.1.37). Catalysed by uroporphyrinogen decarboxylase: hemE (I635_18815).
8. Coproporphyrinogen III <=> Protoporphyrinogen IX. Coproporphyrinogen III + Oxygen <=> Protoporphyrinogen IX + 2 CO2 + 2 H2O (R03220, EC 1.3.3.3). Catalysed by coproporphyrinogen III oxidase: I635_00130. Alternatively: Coproporphyrinogen III + 2 S-Adenosyl-L-methionine <=> Protoporphyrinogen IX + 2 CO2 + 2 L-Methionine + 2 5'-Deoxyadenosine (R06895, EC 1.3.98.3). Catalysed by oxygen-independent coproporphyrinogen III oxidase: I635_11770.
9. Protoporphyrinogen IX => Protoporphyrin. Protoporphyrinogen IX + 3 Acceptor <=> Protoporphyrin + 3 Reduced acceptor (R12605, EC 1.3.99.-). Catalysed by protoporphyrinogen IX oxidase: I635_15835, I635_16660, I635_16745.
10. Protoporphyrin <=> Heme. Protoporphyrin + Fe2+ <=> Heme + 2 H+ (R00310, EC 4.98.1.1). Catalysed by protoporphyrin/coproporphyrin ferrochelatase: I635_18750.

## Riboflavin biosynthesis, plants and bacteria, GTP => riboflavin/FMN/FAD (module M00125, complete in this genome)
1. GTP <=> 2,5-Diamino-6-(5-phospho-D-ribosylamino)pyrimidin-4(3H)-one. GTP + 4 H2O <=> Formate + 2,5-Diamino-6-(5-phospho-D-ribosylamino)pyrimidin-4(3H)-one + 2 Orthophosphate (R00425, EC 3.5.4.25). Catalysed by GTP cyclohydrolase II: I635_00930; 3,4-dihydroxy 2-butanone 4-phosphate synthase / GTP cyclohydrolase II: I635_13320.
2. 2,5-Diamino-6-(5-phospho-D-ribosylamino)pyrimidin-4(3H)-one <=> 5-Amino-6-(5'-phosphoribosylamino)uracil. 2,5-Diamino-6-(5-phospho-D-ribosylamino)pyrimidin-4(3H)-one + H2O <=> 5-Amino-6-(5'-phosphoribosylamino)uracil + Ammonia (R03459, EC 3.5.4.26). Catalysed by diaminohydroxyphosphoribosylaminopyrimidine deaminase / 5-amino-6-(5-phosphoribosylamino)uracil reductase: I635_13330.
3. 5-Amino-6-(5'-phosphoribosylamino)uracil <=> 5-Amino-6-(5'-phospho-D-ribitylamino)uracil. 5-Amino-6-(5'-phospho-D-ribitylamino)uracil + NADP+ <=> 5-Amino-6-(5'-phosphoribosylamino)uracil + NADPH + H+ (R03458, EC 1.1.1.193). Catalysed by diaminohydroxyphosphoribosylaminopyrimidine deaminase / 5-amino-6-(5-phosphoribosylamino)uracil reductase: I635_13330.
4. 5-Amino-6-(5'-phospho-D-ribitylamino)uracil <=> 5-Amino-6-(1-D-ribitylamino)uracil. 5-Amino-6-(5'-phospho-D-ribitylamino)uracil + H2O <=> 5-Amino-6-(1-D-ribitylamino)uracil + Orthophosphate (R07280, EC 3.1.3.104). Catalysed by FMN hydrolase / 5-amino-6-(5-phospho-D-ribitylamino)uracil phosphatase: I635_00980.
5. New starting compound: D-Ribulose 5-phosphate <=> L-3,4-Dihydroxybutan-2-one 4-phosphate. D-Ribulose 5-phosphate <=> L-3,4-Dihydroxybutan-2-one 4-phosphate + Formate (R07281, EC 4.1.99.12). Catalysed by 3,4-dihydroxy 2-butanone 4-phosphate synthase / GTP cyclohydrolase II: I635_13320.
6. 5-Amino-6-(1-D-ribitylamino)uracil + L-3,4-Dihydroxybutan-2-one 4-phosphate <=> 6,7-Dimethyl-8-(D-ribityl)lumazine. 5-Amino-6-(1-D-ribitylamino)uracil + L-3,4-Dihydroxybutan-2-one 4-phosphate <=> 6,7-Dimethyl-8-(D-ribityl)lumazine + 2 H2O + Orthophosphate (R04457, EC 2.5.1.78). Catalysed by 6,7-dimethyl-8-ribityllumazine synthase: ribH (I635_13315).
7. 6,7-Dimethyl-8-(D-ribityl)lumazine <=> Riboflavin. 2 6,7-Dimethyl-8-(D-ribityl)lumazine <=> Riboflavin + 5-Amino-6-(1-D-ribitylamino)uracil (R00066, EC 2.5.1.9). Catalysed by riboflavin synthase: I635_13325.
8. Riboflavin <=> FMN. ATP + Riboflavin <=> ADP + FMN (R00549, EC 2.7.1.26). Catalysed by riboflavin kinase / FMN adenylyltransferase: I635_13545.
9. FMN <=> FAD. ATP + FMN <=> Diphosphate + FAD (R00161, EC 2.7.7.2). Catalysed by riboflavin kinase / FMN adenylyltransferase: I635_13545.

## Ubiquinone biosynthesis, prokaryotes, chorismate (+ polyprenyl-PP) => ubiquinol (module M00117, complete in this genome)
1. Chorismate <=> 4-Hydroxybenzoate. 4-Hydroxybenzoate + Pyruvate <=> Chorismate (R01302, EC 4.1.3.40). Catalysed by chorismate lyase: I635_00330.
2. 4-Hydroxybenzoate + all-trans-Polyprenyl diphosphate <=> 4-Hydroxy-3-polyprenylbenzoate. all-trans-Polyprenyl diphosphate + 4-Hydroxybenzoate <=> 4-Hydroxy-3-polyprenylbenzoate + Diphosphate (R05000, EC 2.5.1.39). Catalysed by 4-hydroxybenzoate polyprenyltransferase: I635_00335.
3. 4-Hydroxy-3-polyprenylbenzoate <=> 2-Polyprenylphenol. 2-Polyprenylphenol + CO2 <=> 4-Hydroxy-3-polyprenylbenzoate (R04985, EC 4.1.1.98). Catalysed by 4-hydroxy-3-polyprenylbenzoate decarboxylase: I635_18010; flavin prenyltransferase: I635_01030.
4. 2-Polyprenylphenol <=> 2-Polyprenyl-6-hydroxyphenol. 2-Polyprenylphenol + NADPH + H+ + Oxygen <=> 2-Polyprenyl-6-hydroxyphenol + NADP+ + H2O (R08768, EC 1.14.13.240). Catalysed by 2-polyprenylphenol 6-hydroxylase: I635_14855.
5. 2-Polyprenyl-6-hydroxyphenol <=> 2-Polyprenyl-6-methoxyphenol. 2-Polyprenyl-6-hydroxyphenol + S-Adenosyl-L-methionine <=> 2-Polyprenyl-6-methoxyphenol + S-Adenosyl-L-homocysteine (R08769, EC 2.1.1.222). Catalysed by 2-polyprenyl-6-hydroxyphenyl methylase / 3-demethylubiquinone-9 3-methyltransferase: I635_11140, I635_18725.
6. 2-Polyprenyl-6-methoxyphenol <=> 2-Methoxy-6-all-trans-polyprenyl-1,4-benzoquinol. 2-Polyprenyl-6-methoxyphenol + Oxygen <=> 2-Methoxy-6-all-trans-polyprenyl-1,4-benzoquinol + H2O (R12658, EC 1.14.13.-). Catalysed by 2-octaprenyl-6-methoxyphenol hydroxylase: I635_14860.
7. 2-Methoxy-6-all-trans-polyprenyl-1,4-benzoquinol <=> 5-Methoxy-2-methyl-3-(all-trans-polyprenyl)benzene-1,4-diol. S-Adenosyl-L-methionine + 2-Methoxy-6-all-trans-polyprenyl-1,4-benzoquinol <=> S-Adenosyl-L-homocysteine + 5-Methoxy-2-methyl-3-(all-trans-polyprenyl)benzene-1,4-diol (R09737, EC 2.1.1.201). Catalysed by demethylmenaquinone methyltransferase / 2-methoxy-6-polyprenyl-1,4-benzoquinol methylase: I635_18090.
8. 5-Methoxy-2-methyl-3-(all-trans-polyprenyl)benzene-1,4-diol <=> 3-Demethylubiquinol. 5-Methoxy-2-methyl-3-(all-trans-polyprenyl)benzene-1,4-diol + Reduced acceptor + Oxygen <=> 3-Demethylubiquinol + Acceptor + H2O (R12067, EC 1.14.99.60). Catalysed by 3-demethoxyubiquinol 3-hydroxylase: I635_07595; 3-demethoxyubiquinol 3-hydroxylase: I635_09365.
9. 3-Demethylubiquinol <=> Ubiquinol. S-Adenosyl-L-methionine + 3-Demethylubiquinol <=> S-Adenosyl-L-homocysteine + Ubiquinol (R12657, EC 2.1.1.64). Catalysed by 2-polyprenyl-6-hydroxyphenyl methylase / 3-demethylubiquinone-9 3-methyltransferase: I635_11140, I635_18725.

## Siroheme biosynthesis, glutamyl-tRNA => siroheme (module M00846, complete in this genome)
1. L-Glutamyl-tRNA(Glu) <=> (S)-4-Amino-5-oxopentanoate. Reaction R04109 (I635_07720), as in step 2 of module M00121.
2. (S)-4-Amino-5-oxopentanoate <=> 5-Aminolevulinate. Reaction R02272 (I635_02185), as in step 3 of module M00121.
3. 5-Aminolevulinate <=> Porphobilinogen. Reaction R00036 (I635_02575), as in step 4 of module M00121.
4. Porphobilinogen <=> Hydroxymethylbilane. Reaction R00084 (hemC), as in step 5 of module M00121.
5. Hydroxymethylbilane <=> Uroporphyrinogen III. Reaction R03165 (I635_00675), as in step 6 of module M00121.
6. Uroporphyrinogen III <=> Precorrin 2. 2 S-Adenosyl-L-methionine + Uroporphyrinogen III <=> 2 S-Adenosyl-L-homocysteine + Precorrin 2 (R03194, EC 2.1.1.107). Catalysed by uroporphyrin-III C-methyltransferase / precorrin-2 dehydrogenase / sirohydrochlorin ferrochelatase: I635_03115; uroporphyrin-III C-methyltransferase: I635_03305; uroporphyrin-III C-methyltransferase: I635_00670.
7. Precorrin 2 <=> Sirohydrochlorin. Precorrin 2 + NAD+ <=> Sirohydrochlorin + NADH + H+ (R03947, EC 1.3.1.76). Catalysed by uroporphyrin-III C-methyltransferase / precorrin-2 dehydrogenase / sirohydrochlorin ferrochelatase: I635_03115.
8. Sirohydrochlorin <=> Siroheme. Siroheme + 2 H+ <=> Fe2+ + Sirohydrochlorin (R02864, EC 4.99.1.4). Catalysed by uroporphyrin-III C-methyltransferase / precorrin-2 dehydrogenase / sirohydrochlorin ferrochelatase: I635_03115.

## Shikimate pathway, phosphoenolpyruvate + erythrose-4P => chorismate (module M00022, complete in this genome)
1. Phosphoenolpyruvate + D-Erythrose 4-phosphate <=> 2-Dehydro-3-deoxy-D-arabino-heptonate 7-phosphate. Phosphoenolpyruvate + D-Erythrose 4-phosphate + H2O <=> 2-Dehydro-3-deoxy-D-arabino-heptonate 7-phosphate + Orthophosphate (R01826, EC 2.5.1.54). Catalysed by 3-deoxy-7-phosphoheptulonate synthase: I635_06790, I635_07195.
2. 2-Dehydro-3-deoxy-D-arabino-heptonate 7-phosphate <=> 3-Dehydroquinate. 2-Dehydro-3-deoxy-D-arabino-heptonate 7-phosphate <=> 3-Dehydroquinate + Orthophosphate (R03083, EC 4.2.3.4). Catalysed by 3-dehydroquinate synthase: aroB (I635_02300).
3. 3-Dehydroquinate <=> 3-Dehydroshikimate. 3-Dehydroquinate <=> 3-Dehydroshikimate + H2O (R03084, EC 4.2.1.10). Catalysed by 3-dehydroquinate dehydratase II: I635_19355.
4. 3-Dehydroshikimate <=> Shikimate. Shikimate + NADP+ <=> 3-Dehydroshikimate + NADPH + H+ (R02413, EC 1.1.1.25). Catalysed by shikimate dehydrogenase: aroE (I635_00145).
5. Shikimate <=> Shikimate 3-phosphate. ATP + Shikimate <=> ADP + Shikimate 3-phosphate (R02412, EC 2.7.1.71). Catalysed by shikimate kinase: aroK (I635_02305).
6. Shikimate 3-phosphate <=> 5-O-(1-Carboxyvinyl)-3-phosphoshikimate. Phosphoenolpyruvate + Shikimate 3-phosphate <=> Orthophosphate + 5-O-(1-Carboxyvinyl)-3-phosphoshikimate (R03460, EC 2.5.1.19). Catalysed by 3-phosphoshikimate 1-carboxyvinyltransferase: I635_11125.
7. 5-O-(1-Carboxyvinyl)-3-phosphoshikimate <=> Chorismate. 5-O-(1-Carboxyvinyl)-3-phosphoshikimate <=> Chorismate + Orthophosphate (R01714, EC 4.2.3.5). Catalysed by chorismate synthase: I635_06375.

## Tryptophan biosynthesis, chorismate => tryptophan (module M00023, complete in this genome)
1. Chorismate <=> Anthranilate. Chorismate + Ammonia <=> Anthranilate + Pyruvate + H2O (R00985, EC 4.1.3.27). Catalysed by anthranilate synthase component I: I635_07345; anthranilate synthase component II: I635_07340. Alternatively: Chorismate + L-Glutamine <=> Anthranilate + Pyruvate + L-Glutamate (R00986, EC 4.1.3.27). Catalysed by anthranilate synthase component I: I635_07345; anthranilate synthase component II: I635_07340.
2. Anthranilate <=> N-(5-Phospho-D-ribosyl)anthranilate. N-(5-Phospho-D-ribosyl)anthranilate + Diphosphate <=> Anthranilate + 5-Phospho-alpha-D-ribose 1-diphosphate (R01073, EC 2.4.2.18). Catalysed by anthranilate phosphoribosyltransferase: I635_07335.
3. N-(5-Phospho-D-ribosyl)anthranilate <=> 1-(2-Carboxyphenylamino)-1-deoxy-D-ribulose 5-phosphate (R03509, EC 5.3.1.24). Catalysed by indole-3-glycerol phosphate synthase / phosphoribosylanthranilate isomerase: I635_07330.
4. 1-(2-Carboxyphenylamino)-1-deoxy-D-ribulose 5-phosphate <=> Indoleglycerol phosphate. 1-(2-Carboxyphenylamino)-1-deoxy-D-ribulose 5-phosphate <=> Indoleglycerol phosphate + CO2 + H2O (R03508, EC 4.1.1.48). Catalysed by indole-3-glycerol phosphate synthase / phosphoribosylanthranilate isomerase: I635_07330.
5. Indoleglycerol phosphate <=> L-Tryptophan. L-Serine + Indoleglycerol phosphate <=> L-Tryptophan + D-Glyceraldehyde 3-phosphate + H2O (R02722, EC 4.2.1.20). Catalysed by tryptophan synthase alpha chain: I635_07320; tryptophan synthase beta chain: I635_07325.

## Glyoxylate cycle (module M00012, complete in this genome)
1. Acetyl-CoA + Oxaloacetate <=> Citrate. Citrate + CoA <=> Acetyl-CoA + H2O + Oxaloacetate (R00351, EC 2.3.3.1, 2.3.3.5). Catalysed by citrate synthase: I635_10270; 2-methylcitrate synthase: I635_15605.
2. Citrate <=> cis-Aconitate. Citrate <=> cis-Aconitate + H2O (R01325, EC 4.2.1.3). Catalysed by aconitate hydratase: I635_01995; aconitate hydratase 2 / 2-methylisocitrate dehydratase: I635_03600, I635_03620.
3. cis-Aconitate <=> Isocitrate. Isocitrate <=> cis-Aconitate + H2O (R01900, EC 4.2.1.3). Catalysed by aconitate hydratase: I635_01995; aconitate hydratase 2 / 2-methylisocitrate dehydratase: I635_03600, I635_03620.
4. Isocitrate <=> Glyoxylate. Isocitrate <=> Succinate + Glyoxylate (R00479, EC 4.1.3.1). Catalysed by isocitrate/methylisocitrate lyase: I635_13930.
5. Acetyl-CoA + Glyoxylate <=> (S)-Malate. (S)-Malate + CoA <=> Acetyl-CoA + H2O + Glyoxylate (R00472, EC 2.3.3.9). Catalysed by malate synthase: I635_13940.
6. (S)-Malate <=> Oxaloacetate. (S)-Malate + NAD+ <=> Oxaloacetate + NADH + H+ (R00342, EC 1.1.1.37). Catalysed by malate dehydrogenase: I635_17370.

## Threonine biosynthesis, aspartate => homoserine => threonine (module M00018, complete in this genome)
1. L-Aspartate <=> 4-Phospho-L-aspartate. ATP + L-Aspartate <=> ADP + 4-Phospho-L-aspartate (R00480, EC 2.7.2.4). Catalysed by aspartate kinase: I635_03630; bifunctional aspartokinase / homoserine dehydrogenase 1: thrA (I635_15395).
2. 4-Phospho-L-aspartate <=> L-Aspartate 4-semialdehyde. L-Aspartate 4-semialdehyde + Orthophosphate + NADP+ <=> 4-Phospho-L-aspartate + NADPH + H+ (R02291, EC 1.2.1.11). Catalysed by aspartate-semialdehyde dehydrogenase: I635_07005, I635_12650.
3. L-Aspartate 4-semialdehyde <=> L-Homoserine. L-Homoserine + NAD+ <=> L-Aspartate 4-semialdehyde + NADH + H+ (R01773, EC 1.1.1.3). Catalysed by bifunctional aspartokinase / homoserine dehydrogenase 1: thrA. Alternatively: L-Homoserine + NADP+ <=> L-Aspartate 4-semialdehyde + NADPH + H+ (R01775, EC 1.1.1.3). Catalysed by bifunctional aspartokinase / homoserine dehydrogenase 1: thrA.
4. L-Homoserine <=> O-Phospho-L-homoserine. ATP + L-Homoserine <=> ADP + O-Phospho-L-homoserine (R01771, EC 2.7.1.39). Catalysed by homoserine kinase: I635_15390.
5. O-Phospho-L-homoserine <=> L-Threonine. O-Phospho-L-homoserine + H2O <=> L-Threonine + Orthophosphate (R01466, EC 4.2.3.1). Catalysed by threonine synthase: I635_15385.

## Leucine biosynthesis, 2-oxoisovalerate => 2-oxoisocaproate (module M00432, complete in this genome)
1. 3-Methyl-2-oxobutanoic acid + Acetyl-CoA <=> alpha-Isopropylmalate. alpha-Isopropylmalate + CoA <=> Acetyl-CoA + 3-Methyl-2-oxobutanoic acid + H2O (R01213, EC 2.3.3.13). Catalysed by 2-isopropylmalate synthase: I635_04540.
2. alpha-Isopropylmalate <=> (2R,3S)-3-Isopropylmalate. alpha-Isopropylmalate <=> 2-Isopropylmaleate + H2O (R03968, EC 4.2.1.33). Catalysed by 3-isopropylmalate/(R)-2-methylmalate dehydratase large subunit: I635_04530; 3-isopropylmalate/(R)-2-methylmalate dehydratase small subunit: leuD (I635_04525). Then: (2R,3S)-3-Isopropylmalate <=> 2-Isopropylmaleate + H2O (R04001, EC 4.2.1.33). Catalysed by 3-isopropylmalate/(R)-2-methylmalate dehydratase large subunit: I635_04530; 3-isopropylmalate/(R)-2-methylmalate dehydratase small subunit: leuD.
3. (2R,3S)-3-Isopropylmalate => 4-Methyl-2-oxopentanoate. (2R,3S)-3-Isopropylmalate + NAD+ <=> (2S)-2-Isopropyl-3-oxosuccinate + NADH + H+ (R04426, EC 1.1.1.85). Catalysed by 3-isopropylmalate dehydrogenase: I635_04535. Then: 4-Methyl-2-oxopentanoate + CO2 <=> (2S)-2-Isopropyl-3-oxosuccinate (R01652). Non-enzymatic.

## dTDP-L-Rha biosynthesis, Glc-1P => dTDP-L-Rha (module M00793, complete in this genome)
1. D-Glucose 1-phosphate <=> dTDP-glucose. dTTP + D-Glucose 1-phosphate <=> Diphosphate + dTDP-glucose (R02328, EC 2.7.7.24). Catalysed by glucose-1-phosphate thymidylyltransferase: I635_17620.
2. dTDP-glucose <=> dTDP-4-oxo-6-deoxy-D-glucose. dTDP-glucose <=> dTDP-4-oxo-6-deoxy-D-glucose + H2O (R06513, EC 4.2.1.46). Catalysed by dTDP-glucose 4,6-dehydratase: I635_17605.
3. dTDP-4-oxo-6-deoxy-D-glucose <=> dTDP-4-dehydro-beta-L-rhamnose (R06514, EC 5.1.3.13). Catalysed by dTDP-4-dehydrorhamnose 3,5-epimerase: I635_17615.
4. dTDP-4-dehydro-beta-L-rhamnose <=> dTDP-L-rhamnose. dTDP-L-rhamnose + NADP+ <=> dTDP-4-dehydro-beta-L-rhamnose + NADPH + H+ (R02777, EC 1.1.1.133). Catalysed by dTDP-4-dehydrorhamnose reductase: I635_17610.

## Cysteine biosynthesis, serine => cysteine (module M00021, complete in this genome)
1. L-Serine <=> O-Acetyl-L-serine. L-Serine + Acetyl-CoA <=> O-Acetyl-L-serine + CoA (R00586, EC 2.3.1.30). Catalysed by serine O-acetyltransferase: I635_00975, I635_13800.
2. O-Acetyl-L-serine + Hydrogen sulfide <=> L-Cysteine. O-Acetyl-L-serine + Hydrogen sulfide <=> L-Cysteine + Acetate (R00897, EC 2.5.1.47). Catalysed by cysteine synthase: I635_06265, I635_11335.

## C5 isoprenoid biosynthesis, non-mevalonate pathway (module M00096, partly present)
1. D-Glyceraldehyde 3-phosphate + Pyruvate <=> 1-Deoxy-D-xylulose 5-phosphate. Pyruvate + D-Glyceraldehyde 3-phosphate <=> 1-Deoxy-D-xylulose 5-phosphate + CO2 (R05636, EC 2.2.1.7). Catalysed by 1-deoxy-D-xylulose-5-phosphate synthase: I635_13295.
2. 1-Deoxy-D-xylulose 5-phosphate <=> 2-C-Methyl-D-erythritol 4-phosphate. 2-C-Methyl-D-erythritol 4-phosphate + NADP+ <=> 1-Deoxy-D-xylulose 5-phosphate + NADPH + H+ (R05688, EC 1.1.1.267). Catalysed by 1-deoxy-D-xylulose-5-phosphate reductoisomerase: I635_04830.
3. 2-C-Methyl-D-erythritol 4-phosphate <=> 4-(Cytidine 5'-diphospho)-2-C-methyl-D-erythritol. 2-C-Methyl-D-erythritol 4-phosphate + CTP <=> 4-(Cytidine 5'-diphospho)-2-C-methyl-D-erythritol + Diphosphate (R05633, EC 2.7.7.60). Catalysed by 2-C-methyl-D-erythritol 4-phosphate cytidylyltransferase: I635_02980.
4. 4-(Cytidine 5'-diphospho)-2-C-methyl-D-erythritol <=> 2-Phospho-4-(cytidine 5'-diphospho)-2-C-methyl-D-erythritol. 4-(Cytidine 5'-diphospho)-2-C-methyl-D-erythritol + ATP <=> 2-Phospho-4-(cytidine 5'-diphospho)-2-C-methyl-D-erythritol + ADP (R05634, EC 2.7.1.148). Catalysed by 4-diphosphocytidyl-2-C-methyl-D-erythritol kinase: ipk (I635_07710).
5. 2-Phospho-4-(cytidine 5'-diphospho)-2-C-methyl-D-erythritol <=> 2-C-Methyl-D-erythritol 2,4-cyclodiphosphate. 2-Phospho-4-(cytidine 5'-diphospho)-2-C-methyl-D-erythritol <=> 2-C-Methyl-D-erythritol 2,4-cyclodiphosphate + CMP (R05637, EC 4.6.1.12). Catalysed by 2-C-methyl-D-erythritol 2,4-cyclodiphosphate synthase: ispF (I635_02975).
6. 2-C-Methyl-D-erythritol 2,4-cyclodiphosphate <=> 1-Hydroxy-2-methyl-2-butenyl 4-diphosphate. 2-C-Methyl-D-erythritol 2,4-cyclodiphosphate + 2 Reduced ferredoxin <=> 1-Hydroxy-2-methyl-2-butenyl 4-diphosphate + H2O + 2 Oxidized ferredoxin (R08689, EC 1.17.7.1). Catalysed by (E)-4-hydroxy-3-methylbut-2-enyl-diphosphate synthase: I635_13725. Alternatively: 1-Hydroxy-2-methyl-2-butenyl 4-diphosphate + H2O + Oxidized flavodoxin <=> 2-C-Methyl-D-erythritol 2,4-cyclodiphosphate + Reduced flavodoxin (R10859, EC 1.17.7.3). Catalysed by (E)-4-hydroxy-3-methylbut-2-enyl-diphosphate synthase: I635_13725.
7. 1-Hydroxy-2-methyl-2-butenyl 4-diphosphate <=> Isopentenyl diphosphate. 1-Hydroxy-2-methyl-2-butenyl 4-diphosphate + 2 Reduced ferredoxin + 2 H+ <=> Isopentenyl diphosphate + 2 Oxidized ferredoxin + H2O (R05884, EC 1.17.7.4). Catalysed by 4-hydroxy-3-methylbut-2-en-1-yl diphosphate reductase: I635_13525.
8. Isopentenyl diphosphate <=> Dimethylallyl diphosphate. Reaction R01123. No gene is listed for this step.

## Photorespiration (module M00532, partly present)
1. D-Ribulose 1,5-bisphosphate <=> 2-Phosphoglycolate + 3-Phospho-D-glycerate. Reaction R03140. No gene is listed for this step.
2. 2-Phosphoglycolate <=> Glycolate. 2-Phosphoglycolate + H2O <=> Glycolate + Orthophosphate (R01334, EC 3.1.3.18). Catalysed by phosphoglycolate phosphatase: I635_09050, I635_11305.
3. Glycolate + Oxygen <=> Glyoxylate + Hydrogen peroxide. Reaction R00475. No gene is listed for this step.
4. Hydrogen peroxide <=> Oxygen. 2 Hydrogen peroxide <=> Oxygen + 2 H2O (R00009, EC 1.11.1.6). Catalysed by catalase: I635_02365, I635_12570.
